One subsystem of AGORA2 Actinobacillus pleuropneumoniae serovar 13 str N273, a genome-scale metabolic model of Actinobacillus pleuropneumoniae serovar 13 str N273, version 2.01: 4 reactions and 1 gene.

- CMP-N-acetyl-beta-neuraminate(2-) + ganglioside GM1 ⇌ CMP + GD1b + H+ in the cytosol. GD1b synthase, encoded by APPSER13_RS04360.
- N-Acetyl-D-galactosaminyl-1,4-beta-N-acetylneuraminyl-2,3-alpha-D- galactosyl-1,4-beta-D-glucosylceramide + CMP-N-acetyl-beta-neuraminate(2-) ⇌ CMP + GD2 + H+ in the cytosol. GD2 synthase, encoded by APPSER13_RS04360.
- CMP-N-acetyl-beta-neuraminate(2-) + GT1a ⇌ CMP + GQ1 + H+ in the cytosol. GQ1 synthase, encoded by APPSER13_RS04360.
- CMP-N-acetyl-beta-neuraminate(2-) + N-acetylneuraminosyl-D-galactosyl-N-acetyl-D-galactosaminyl-(N-acetylneuraminosyl)-D-galactosyl-D-glucosylceramide dianion ⇌ CMP + GT1b + H+ in the cytosol. GT1b synthase, encoded by APPSER13_RS04360.

Subsystem: O-glycan degradation